EMBL GEMs Lactobacillus dextrinicus DSM 20335: genome-scale metabolic model of Lactobacillus dextrinicus DSM 20335
Built automatically with CarveMe from the RefSeq genome (Machado et al. 2018, PMID 30192979).

The model has 918 reactions, 721 metabolites and 341 genes. Metabolites by compartment: cytosol 489, extracellular space 129, periplasm 103.
The model file names no subsystems; reactions are grouped by the subsystem or pathway that their identifiers have in BiGG, VMH, KEGG or MetaCyc, so a group may be only a fragment of its pathway.

Subsystems (reactions, genes):
- Exchange and demand reactions: 130, 0
- Glycerophospholipid metabolism: 75, 9
- Nucleotide Salvage Pathway: 72, 30
- Transport: 72, 57
- Cofactor and Prosthetic Group Biosynthesis: 58, 36
- Transport, Inner Membrane: 57, 20
- Alternate Carbon Metabolism: 53, 35
- Cell Envelope Biosynthesis: 51, 26
- Inorganic Ion Transport and Metabolism: 32, 13
- Transport, Outer Membrane Porin: 29, 2
- Transport, extracellular: 24, 5
- Purine and Pyrimidine Biosynthesis: 22, 21
- Glycolysis / Gluconeogenesis: 15, 18
- Nucleotides and nucleic acids: 12, 7
- Carbohydrates and related molecules: 10, 8
- Tyrosine, Tryptophan, and Phenylalanine Metabolism: 10, 8
- Reactions with no subsystem: 10, 6
- Arginine and proline metabolism: 9, 5
- Methionine Metabolism: 9, 4
- Cysteine Metabolism: 9, 6
- Membrane Lipid Metabolism: 8, 1
- Pyruvate metabolism: 8, 8
- Pentose phosphate pathway: 8, 8
- Transport, Outer Membrane: 7, 1
- Folate Metabolism: 7, 5
- Oxidative Phosphorylation: 6, 4
- Sterol Biosynthesis: 6, 3
- Aromatic Compounds Degradation, B Ketoadipate pathway: 5, 1
- Threonine and Lysine Metabolism: 5, 3
- Amino acids and related molecules: 5, 1
- Murein Recycling: 4, 1
- Valine, leucine, and isoleucine metabolism: 4, 1
- Aromatic Compound degradation: 4, 1
- Starch and sucrose metabolism: 4, 5
- Fatty acid synthesis: 4, 0
- Glycine and Serine Metabolism: 4, 5
- Lipopolysaccharide Biosynthesis / Recycling: 4, 0
- Alanine and Aspartate Metabolism: 3, 4
- Butanoate metabolism: 3, 1
- Folate biosynthesis: 3, 0
- Pyrimidine metabolism: 3, 2
- NAD Metabolism: 3, 2
- Nucleotide Metabolism: 2, 2
- Methylglyoxal Metabolism: 2, 3
- Purine metabolism: 2, 1
- Polyprenyl Metabolism: 2, 1
- Fatty acid activation: 2, 1
- Fatty Acid Metabolism: 2, 0
- Glucan Metabolism: 2, 1
- Amino Acid Metabolism: 2, 0
- Anaplerotic Reactions: 2, 3
- Biomass and maintenance functions: 2, 3
- Glycine, serine, alanine, and threonine metabolism: 2, 1
- Benzoate degradation: 1, 1
- Carbohydrate Metabolism: 1, 1
- Pyruvate Met: 1, 1
- Nucleotides: 1, 1
- Coenzymes and prosthetic groups: 1, 0
- Purine metabolism (De novo): 1, 2
- Glycerolipid metabolism: 1, 1
- Ubiquinone Biosynthesis: 1, 0
- Sulfur metabolism: 1, 0
- ATP-driven transport: 1, 3
- Fatty Acid Degradation: 1, 1
- Fructose and mannose metabolism: 1, 1
- Galactose metabolism: 1, 1
- Glutamate metabolism: 1, 1
- Putative Transporters: 1, 1
- Glyoxylate Metabolism: 1, 2
- Glutathione metabolism: 1, 1
- Central Metabolism: 1, 1
- Laminarine Metabolism: 1, 1
- Citric Acid Cycle: 1, 1
- Nicotinate and nicotinamide metabolism: 1, 1
- TCA cycle: 1, 0
- Vitamins and Cofactor Biosynthesis: 1, 1
- Histidine metabolism: 1, 2
- Pyridoxine Metabolism: 1, 0
- Raffinose Metabolism: 1, 1
- Alternate Carbon source: 1, 1
- Glycogen and sucrose metabolism: 1, 0
- Tryptophan metabolism: 1, 1

Biomass reaction Biomass reaction: 0.000215957 10-Formyltetrahydrofolate + 0.497466 L-Alanine + 0.000215957 S-Adenosyl-L-methionine + 0.286451 L-Arginine + 0.233442 L-Asparagine + 0.233442 L-Aspartate + 52.4155 ATP + 0.00504062 Calcium + 0.00504062 Chloride + 0.000557809 Coenzyme A + 9.68419e-05 Co2+ + 0.129292 CTP + 0.000686609 Cu2+ + 0.0886878 L-Cysteine + 0.0253397 DATP + 0.0261638 DCTP + 0.0261638 DGTP + 0.0253397 DTTP + 0.000215957 Flavin adenine dinucleotide oxidized + 0.00650293 Fe2+ + 0.00756142 Fe3+ + 0.254849 L-Glutamine + 0.254849 L-Glutamate + 0.59329 Glycine + 0.208303 GTP + 47.0666 H2O + 0.0917461 L-Histidine + 0.281354 L-Isoleucine + 0.189029 Potassium + 0.436303 L-Leucine + 0.332324 L-Lysine + 0.148832 L-Methionine + 0.00840103 Magnesium + 0.000215957 5,10-Methylenetetrahydrofolate + 0.000669178 Mn2+ + 9.68419e-05 Menaquinol 8 + 0.00177318 Nicotinamide adenine dinucleotide + 0.000432883 Nicotinamide adenine dinucleotide phosphate + 0.179414 L-Phenylalanine + 0.214074 L-Proline + 0.000215957 Pyridoxal 5'-phosphate + 0.000215957 Riboflavin + 0.208977 L-Serine + 0.004201 Sulfate + 0.000215957 5,6,7,8-Tetrahydrofolate + 0.000215957 Thiamine diphosphate + 0.245675 L-Threonine + 0.0550478 L-Tryptophan + 0.133541 L-Tyrosine + 0.0968419 Undecaprenyl-diphospho-N-acetylmuramoyl-(N-acetylglucosamine)-L-ala-D-glu-meso-2,6-diaminopimeloyl-D-ala-D-ala + 0.139553 UTP + 0.409798 L-Valine + 0.000330231 Zinc => 52.2462 ADP + 52.2462 H+ + 52.242 Phosphate + 0.749462 Diphosphate